filtered-Reactions.tbl (DriesClose/Validation-PaRMMoSaHN): L-phenylalanine biosynthesis II
Organism: an organism or community that the file does not name
3 reactions and 2 genes.

reaction | equation | compartment | EC | gene rule | PMID
rxn01256_c0: Chorismate pyruvatemutase | Chorismate → Prephenate | cytosol | 5.4.99.5 | KMAKEL_01620 | -
rxn01270_c0: L-arogenate:2-oxoglutarate aminotransferase | Oxaloacetate + Pretyrosine ⇌ L-Aspartate + Prephenate | cytosol | 2.6.1.78 | KMAKEL_08250 | -
rxn05036_c0: L-arogenate:2-oxoglutarate aminotransferase | 2-Oxoglutarate + Pretyrosine ⇌ L-Glutamate + Prephenate | cytosol | 2.6.1.79 | KMAKEL_08250 | -

Genes: KMAKEL_01620, KMAKEL_08250